Ax_model_Jan_17_2025 (sDiegoMart/coralme): Nitrogen metabolism
Organism: Achromobacter
3 reactions and 1 gene.

1. Ammonia monooxygenase
   2 H+ [cytosol] + Ammonium [periplasm] + Ubiquinol-8 [cytosol] + O2 [periplasm] => H2O [periplasm] + 3 H+ [periplasm] + Ubiquinone-8 [cytosol] + Hydroxylamine [periplasm]
   Genes: 222.273.peg.6062

2. Pyruvate oximation
   Pyruvate + H+ + Hydroxylamine => H2O + Pyruvic oxime  (periplasm)
   Genes: none (spontaneous)

3. Pyruvic oxime dioxygenase
   O2 + Pyruvic oxime => Pyruvate + 2 H+ + Nitrite  (periplasm)